Pathway: Metabolic pathways - Staphylococcus aureus subsp. aureus JH1 (MRSA/VSSA) (part 4 of 6)
KEGG pathway sah01100
Organism: Staphylococcus aureus subsp. aureus JH1 (MRSA/VSSA) (Prokaryotes > Bacteria > Bacilli > Staphylococcus)
The steps and any description are KEGG's general ones. This genome's genes are matched to them by orthology.

[Galactose degradation, Leloir pathway, galactose => alpha-D-glucose-1P (module M00632, partly present)]
3. alpha-D-Galactose 1-phosphate + UDP-glucose <=> UDP-alpha-D-galactose + D-Glucose 1-phosphate. Reaction R00955. No gene is listed for this step.
4. UDP-alpha-D-galactose <=> UDP-glucose. UDP-glucose <=> UDP-alpha-D-galactose (R00291, EC 5.1.3.2). Catalysed by UDP-glucose 4-epimerase: SaurJH1_0119.

[Further reactions]
(S)-3-Hydroxyhexadecanoyl-CoA <=> 3-Oxopalmitoyl-CoA. (S)-3-Hydroxyhexadecanoyl-CoA + NAD+ <=> 3-Oxopalmitoyl-CoA + NADH + H+ (R04737, EC 1.1.1.35). Catalysed by 3-hydroxyacyl-CoA dehydrogenase: SaurJH1_0222.
3-Oxopalmitoyl-CoA <=> Tetradecanoyl-CoA + Acetyl-CoA. Tetradecanoyl-CoA + Acetyl-CoA <=> CoA + 3-Oxopalmitoyl-CoA (R03991, EC 2.3.1.16). Catalysed by acetyl-CoA acyltransferase: SaurJH1_0221.
(S)-3-Hydroxytetradecanoyl-CoA <=> 3-Oxotetradecanoyl-CoA. (S)-3-Hydroxytetradecanoyl-CoA + NAD+ <=> 3-Oxotetradecanoyl-CoA + NADH (R04739, EC 1.1.1.35). Catalysed by 3-hydroxyacyl-CoA dehydrogenase: SaurJH1_0222.
3-Oxotetradecanoyl-CoA <=> Lauroyl-CoA + Acetyl-CoA. Lauroyl-CoA + Acetyl-CoA <=> CoA + 3-Oxotetradecanoyl-CoA (R03858, EC 2.3.1.16). Catalysed by acetyl-CoA acyltransferase: SaurJH1_0221.
(S)-3-Hydroxydodecanoyl-CoA <=> 3-Oxododecanoyl-CoA. (S)-3-Hydroxydodecanoyl-CoA + NAD+ <=> 3-Oxododecanoyl-CoA + NADH + H+ (R04741, EC 1.1.1.35). Catalysed by 3-hydroxyacyl-CoA dehydrogenase: SaurJH1_0222.
3-Oxododecanoyl-CoA <=> Decanoyl-CoA + Acetyl-CoA. Decanoyl-CoA + Acetyl-CoA <=> CoA + 3-Oxododecanoyl-CoA (R04742, EC 2.3.1.16). Catalysed by acetyl-CoA acyltransferase: SaurJH1_0221.
(S)-Hydroxydecanoyl-CoA <=> 3-Oxodecanoyl-CoA. (S)-Hydroxydecanoyl-CoA + NAD+ <=> 3-Oxodecanoyl-CoA + NADH + H+ (R04743, EC 1.1.1.35). Catalysed by 3-hydroxyacyl-CoA dehydrogenase: SaurJH1_0222.
3-Oxodecanoyl-CoA <=> Octanoyl-CoA + Acetyl-CoA. Octanoyl-CoA + Acetyl-CoA <=> CoA + 3-Oxodecanoyl-CoA (R03778, EC 2.3.1.16). Catalysed by acetyl-CoA acyltransferase: SaurJH1_0221.
(S)-3-Hydroxyoctanoyl-CoA <=> 3-Oxooctanoyl-CoA. (S)-3-Hydroxyoctanoyl-CoA + NAD+ <=> 3-Oxooctanoyl-CoA + NADH + H+ (R04745, EC 1.1.1.35). Catalysed by 3-hydroxyacyl-CoA dehydrogenase: SaurJH1_0222.
3-Oxooctanoyl-CoA <=> Hexanoyl-CoA + Acetyl-CoA. Hexanoyl-CoA + Acetyl-CoA <=> CoA + 3-Oxooctanoyl-CoA (R04747, EC 2.3.1.16). Catalysed by acetyl-CoA acyltransferase: SaurJH1_0221.
(S)-Hydroxyhexanoyl-CoA <=> 3-Oxohexanoyl-CoA. (S)-Hydroxyhexanoyl-CoA + NAD+ <=> 3-Oxohexanoyl-CoA + NADH + H+ (R04748, EC 1.1.1.35). Catalysed by 3-hydroxyacyl-CoA dehydrogenase: SaurJH1_0222.
3-Oxohexanoyl-CoA <=> Butanoyl-CoA + Acetyl-CoA. Acetyl-CoA + Butanoyl-CoA <=> CoA + 3-Oxohexanoyl-CoA (R01177, EC 2.3.1.16, 2.3.1.9). Catalysed by acetyl-CoA C-acetyltransferase: SaurJH1_0412, SaurJH1_0613; acetyl-CoA acyltransferase: SaurJH1_0221.
(S)-3-Hydroxybutanoyl-CoA <=> Acetoacetyl-CoA. (S)-3-Hydroxybutanoyl-CoA + NAD+ <=> Acetoacetyl-CoA + NADH + H+ (R01975, EC 1.1.1.35). Catalysed by 3-hydroxyacyl-CoA dehydrogenase: SaurJH1_0222.
Propenoyl-CoA <=> Propanoyl-CoA. Propanoyl-CoA + NADP+ <=> Propenoyl-CoA + NADPH + H+ (R00919, EC 1.3.1.-). Catalysed by acrylyl-CoA reductase (NADPH): SaurJH1_2440, SaurJH1_2829.
Catechol <=> 2-Hydroxymuconate semialdehyde. Catechol + Oxygen <=> 2-Hydroxymuconate semialdehyde (R00816, EC 1.13.11.2). Catalysed by catechol 2,3-dioxygenase: SaurJH1_1278, SaurJH1_2597.
2-Hydroxymuconate <=> gamma-Oxalocrotonate (R03966, EC 5.3.2.6). Catalysed by 4-oxalocrotonate tautomerase: SaurJH1_1453.
Acetaldehyde <=> Acetyl-CoA. Acetaldehyde + CoA + NAD+ <=> Acetyl-CoA + NADH + H+ (R00228, EC 1.2.1.10). Catalysed by acetaldehyde dehydrogenase / alcohol dehydrogenase: SaurJH1_0139.
4-Methylcatechol <=> 2-Hydroxy-5-methyl-cis,cis-muconic semialdehyde. 4-Methylcatechol + Oxygen <=> 2-Hydroxy-5-methyl-cis,cis-muconic semialdehyde (R05295, EC 1.13.11.2). Catalysed by catechol 2,3-dioxygenase: SaurJH1_1278, SaurJH1_2597.
2-Hydroxy-5-methyl-cis,cis-muconate <=> 2-Oxo-5-methyl-cis-muconate (R05389, EC 5.3.2.6). Catalysed by 4-oxalocrotonate tautomerase: SaurJH1_1453.
3-Oxo-OPC8-CoA <=> OPC6-CoA. OPC6-CoA + Acetyl-CoA <=> CoA + 3-Oxo-OPC8-CoA (R07891, EC 2.3.1.16). Catalysed by acetyl-CoA acyltransferase: SaurJH1_0221.
3-Oxo-OPC6-CoA <=> OPC4-CoA. OPC4-CoA + Acetyl-CoA <=> CoA + 3-Oxo-OPC6-CoA (R07895, EC 2.3.1.16). Catalysed by acetyl-CoA acyltransferase: SaurJH1_0221.
3-Oxo-OPC4-CoA <=> (+)-7-Isojasmonic acid CoA. (+)-7-Isojasmonic acid CoA + Acetyl-CoA <=> CoA + 3-Oxo-OPC4-CoA (R07899, EC 2.3.1.16). Catalysed by acetyl-CoA acyltransferase: SaurJH1_0221.
Pyruvate <=> Oxaloacetate. ATP + Pyruvate + HCO3- <=> ADP + Orthophosphate + Oxaloacetate (R00344, EC 6.4.1.1). Catalysed by pyruvate carboxylase: SaurJH1_1196.
2-Oxoglutarate <=> L-Glutamate. L-Glutamate + NADP+ + H2O <=> 2-Oxoglutarate + Ammonia + NADPH + H+ (R00248, EC 1.4.1.13). Catalysed by glutamate synthase (NADPH) large chain: SaurJH1_0506; glutamate synthase (NADPH) small chain: SaurJH1_0507.
D-Erythrose 4-phosphate + Glycerone phosphate <=> Sedoheptulose 1,7-bisphosphate. Sedoheptulose 1,7-bisphosphate <=> Glycerone phosphate + D-Erythrose 4-phosphate (R01829, EC 4.1.2.13). Catalysed by fructose-bisphosphate aldolase, class I: SaurJH1_2682; fructose-bisphosphate aldolase, class II: SaurJH1_2199.
5'-Methylthioadenosine <=> 5-Methylthio-D-ribose. 5'-Methylthioadenosine + H2O <=> Adenine + 5-Methylthio-D-ribose (R01401, EC 3.2.2.9). Catalysed by adenosylhomocysteine nucleosidase: SaurJH1_1691.
5'-Methylthioadenosine <=> S-Methyl-5-thio-D-ribose 1-phosphate. 5'-Methylthioadenosine + Orthophosphate <=> Adenine + S-Methyl-5-thio-D-ribose 1-phosphate (R01402, EC 2.4.2.28). Catalysed by purine-nucleoside/S-methyl-5'-thioadenosine phosphorylase / adenosine deaminase: SaurJH1_1271.
CTP + D-Ribitol 5-phosphate <=> CDP-ribitol. CTP + D-Ribitol 5-phosphate <=> Diphosphate + CDP-ribitol (R02921, EC 2.7.7.40). Catalysed by D-ribitol-5-phosphate cytidylyltransferase: SaurJH1_0242, SaurJH1_0246.
Glutaryl-CoA <=> Crotonoyl-CoA. Glutaryl-CoA + Electron-transferring flavoprotein <=> Crotonoyl-CoA + Reduced electron-transferring flavoprotein + CO2 (R02488, EC 1.3.8.6). Catalysed by glutaryl-CoA dehydrogenase: SaurJH1_0223.
Hydroxypyruvate <=> D-Glycerate. D-Glycerate + NAD+ <=> Hydroxypyruvate + NADH + H+ (R01388, EC 1.1.1.26). Catalysed by glyoxylate reductase: SaurJH1_0948.
D-Glycerate <=> 2-Phospho-D-glycerate. D-Glycerate + ATP <=> 2-Phospho-D-glycerate + ADP (R08572, EC 2.7.1.165). Catalysed by glycerate 2-kinase: SaurJH1_0783, SaurJH1_2507.
2-Phosphoglycolate <=> Glycolate. 2-Phosphoglycolate + H2O <=> Glycolate + Orthophosphate (R01334, EC 3.1.3.18). Catalysed by phosphoglycolate phosphatase: SaurJH1_0592, SaurJH1_0609.
Uridine <=> alpha-D-Ribose 1-phosphate. Uridine + Orthophosphate <=> Uracil + alpha-D-Ribose 1-phosphate (R01876, EC 2.4.2.2). Catalysed by pyrimidine-nucleoside phosphorylase: SaurJH1_2210.
Guanosine <=> alpha-D-Ribose 1-phosphate. Guanosine + Orthophosphate <=> Guanine + alpha-D-Ribose 1-phosphate (R02147, EC 2.4.2.1). Catalysed by purine-nucleoside phosphorylase: SaurJH1_0127, SaurJH1_2212; purine-nucleoside/S-methyl-5'-thioadenosine phosphorylase / adenosine deaminase: SaurJH1_1271.
Adenylyl-[sulfur-carrier protein] <=> Thiocarboxy-[sulfur-carrier protein]. [Enzyme]-S-sulfanylcysteine + Adenylyl-[sulfur-carrier protein] + Reduced acceptor <=> AMP + Thiocarboxy-[sulfur-carrier protein] + [Enzyme]-cysteine + Acceptor (R07461, EC 2.8.1.4). Catalysed by tRNA uracil 4-sulfurtransferase: SaurJH1_1806.
4-Amino-5-hydroxymethyl-2-methylpyrimidine diphosphate + 2-(2-Carboxy-4-methylthiazol-5-yl)ethyl phosphate <=> Thiamin monophosphate. 4-Amino-5-hydroxymethyl-2-methylpyrimidine diphosphate + 2-(2-Carboxy-4-methylthiazol-5-yl)ethyl phosphate <=> Thiamin monophosphate + Diphosphate + CO2 (R10712, EC 2.5.1.3). Catalysed by thiamine-phosphate pyrophosphorylase: SaurJH1_2166.
2-Methoxy-6-all-trans-polyprenyl-1,4-benzoquinol <=> 5-Methoxy-2-methyl-3-(all-trans-polyprenyl)benzene-1,4-diol. S-Adenosyl-L-methionine + 2-Methoxy-6-all-trans-polyprenyl-1,4-benzoquinol <=> S-Adenosyl-L-homocysteine + 5-Methoxy-2-methyl-3-(all-trans-polyprenyl)benzene-1,4-diol (R09737, EC 2.1.1.201). Catalysed by demethylmenaquinone methyltransferase / 2-methoxy-6-polyprenyl-1,4-benzoquinol methylase: SaurJH1_1558.
Xylitol <=> D-Xylulose. Xylitol + NAD+ <=> D-Xylulose + NADH + H+ (R01896, EC 1.1.1.14). Catalysed by L-iditol 2-dehydrogenase: SaurJH1_0239, SaurJH1_0241.
N-Succinyl-LL-2,6-diaminoheptanedioate <=> LL-2,6-Diaminoheptanedioate. N-Succinyl-LL-2,6-diaminoheptanedioate + H2O <=> Succinate + LL-2,6-Diaminoheptanedioate (R02734, EC 3.5.1.18). Catalysed by succinyl-diaminopimelate desuccinylase: SaurJH1_1841, SaurJH1_2101.
3-Oxoadipyl-CoA <=> Succinyl-CoA. Succinyl-CoA + Acetyl-CoA <=> CoA + 3-Oxoadipyl-CoA (R00829, EC 2.3.1.16). Catalysed by acetyl-CoA acyltransferase: SaurJH1_0221.
Nicotinate D-ribonucleotide <=> Deamino-NAD+. ATP + Nicotinate D-ribonucleotide <=> Diphosphate + Deamino-NAD+ (R03005, EC 2.7.7.18). Catalysed by nicotinate-nucleotide adenylyltransferase: SaurJH1_1686.
Deamino-NAD+ <=> NAD+. ATP + Deamino-NAD+ + Ammonia <=> AMP + Diphosphate + NAD+ (R00189, EC 6.3.1.5). Catalysed by NAD+ synthase: SaurJH1_2002.
L-Leucine <=> 4-Methyl-2-oxopentanoate. L-Leucine + 2-Oxoglutarate <=> 4-Methyl-2-oxopentanoate + L-Glutamate (R01090, EC 2.6.1.42). Catalysed by branched-chain amino acid aminotransferase: SaurJH1_0591.
4-Methyl-2-oxopentanoate + Thiamin diphosphate <=> 3-Methyl-1-hydroxybutyl-ThPP + CO2 (R07601, EC 1.2.4.4). Catalysed by 2-oxoisovalerate dehydrogenase E1 component subunit alpha: SaurJH1_1609; 2-oxoisovalerate dehydrogenase E1 component subunit beta: SaurJH1_1608.
3-Methyl-1-hydroxybutyl-ThPP + Enzyme N6-(lipoyl)lysine <=> [Dihydrolipoyllysine-residue (2-methylpropanoyl)transferase] S-(3-methylbutanoyl)dihydrolipoyllysine + Thiamin diphosphate (R07602, EC 1.2.4.4). Catalysed by 2-oxoisovalerate dehydrogenase E1 component subunit alpha: SaurJH1_1609; 2-oxoisovalerate dehydrogenase E1 component subunit beta: SaurJH1_1608.
[Dihydrolipoyllysine-residue (2-methylpropanoyl)transferase] S-(3-methylbutanoyl)dihydrolipoyllysine <=> 3-Methylbutanoyl-CoA + Enzyme N6-(dihydrolipoyl)lysine. 3-Methylbutanoyl-CoA + Enzyme N6-(dihydrolipoyl)lysine <=> CoA + [Dihydrolipoyllysine-residue (2-methylpropanoyl)transferase] S-(3-methylbutanoyl)dihydrolipoyllysine (R04097, EC 2.3.1.168). Catalysed by 2-oxoisovalerate dehydrogenase E2 component (dihydrolipoyl transacylase): SaurJH1_1607.
D-Fructose 6-phosphate <=> D-Mannose 6-phosphate. D-Mannose 6-phosphate <=> D-Fructose 6-phosphate (R00772, EC 5.3.1.8). Catalysed by mannose-6-phosphate isomerase: SaurJH1_2217, SaurJH1_2722.
4-(Cytidine 5'-diphospho)-2-C-methyl-D-erythritol <=> 2-Phospho-4-(cytidine 5'-diphospho)-2-C-methyl-D-erythritol. 4-(Cytidine 5'-diphospho)-2-C-methyl-D-erythritol + ATP <=> 2-Phospho-4-(cytidine 5'-diphospho)-2-C-methyl-D-erythritol + ADP (R05634, EC 2.7.1.148). Catalysed by 4-diphosphocytidyl-2-C-methyl-D-erythritol kinase: SaurJH1_0529.
Anthraniloyl-CoA <=> 2-Methylquinolin-4-ol. Anthraniloyl-CoA + 2 Malonyl-CoA <=> 2-Methylquinolin-4-ol + 3 CO2 + 3 CoA (R12049, EC 2.3.1.-). Catalysed by acyl carrier protein: SaurJH1_1316.
Indoleglycerol phosphate <=> Indole. Indoleglycerol phosphate <=> Indole + D-Glyceraldehyde 3-phosphate (R02340, EC 4.2.1.20). Catalysed by tryptophan synthase alpha chain: SaurJH1_1463; tryptophan synthase beta chain: SaurJH1_1462.
Acetate <=> Acetyl-CoA. ATP + Acetate + CoA <=> AMP + Diphosphate + Acetyl-CoA (R00235, EC 6.2.1.1). Catalysed by acetyl-CoA synthetase: SaurJH1_1823, SaurJH1_2685.
5,10-Methylenetetrahydrofolate <=> 5-Methyltetrahydrofolate. 5-Methyltetrahydrofolate + NAD+ <=> 5,10-Methylenetetrahydrofolate + NADH + H+ (R07168, EC 1.5.1.54). Catalysed by methionine synthase / methylenetetrahydrofolate reductase (NADH): SaurJH1_0415.
Adenosine <=> Inosine. Adenosine + H2O <=> Inosine + Ammonia (R01560, EC 3.5.4.4). Catalysed by purine-nucleoside/S-methyl-5'-thioadenosine phosphorylase / adenosine deaminase: SaurJH1_1271.
Inosine <=> Hypoxanthine. Inosine + Orthophosphate <=> Hypoxanthine + alpha-D-Ribose 1-phosphate (R01863, EC 2.4.2.1). Catalysed by purine-nucleoside phosphorylase: SaurJH1_0127, SaurJH1_2212; purine-nucleoside/S-methyl-5'-thioadenosine phosphorylase / adenosine deaminase: SaurJH1_1271.
Thiamin monophosphate <=> Thiamine. Thiamin monophosphate + H2O <=> Thiamine + Orthophosphate (R02135, EC 3.1.3.1, 3.1.3.100). Catalysed by alkaline phosphatase: SaurJH1_2706; ribosome biogenesis GTPase / thiamine phosphate phosphatase: SaurJH1_1305.
Thiamine <=> Thiamin diphosphate. ATP + Thiamine <=> AMP + Thiamin diphosphate (R00619, EC 2.7.6.2). Catalysed by thiamine pyrophosphokinase: SaurJH1_1307.
UDP-N-acetyl-alpha-D-glucosamine <=> UDP-2-acetamido-4-dehydro-2,6-dideoxyglucose. UDP-N-acetyl-alpha-D-glucosamine <=> UDP-2-acetamido-4-dehydro-2,6-dideoxyglucose + H2O (R10266, EC 4.2.1.135). Catalysed by UDP-N-acetylglucosamine 4,6-dehydratase: SaurJH1_0143.
2-trans,6-trans-Farnesal <=> Farnesoic acid. 2-trans,6-trans-Farnesal + NAD+ + H2O <=> Farnesoic acid + NADH + H+ (R08146, EC 1.2.1.3). Catalysed by aldehyde dehydrogenase (NAD+): SaurJH1_0158, SaurJH1_2196.
L-Threonine <=> 2-Oxobutanoate. L-Threonine <=> 2-Oxobutanoate + Ammonia (R00996, EC 4.3.1.19). Catalysed by threonine dehydratase: SaurJH1_1527, SaurJH1_2135.
Pimelate <=> Pimeloyl-CoA. ATP + Pimelate + CoA <=> AMP + Diphosphate + Pimeloyl-CoA (R03209, EC 6.2.1.14). Catalysed by 6-carboxyhexanoate--CoA ligase: SaurJH1_2497.
7,8-Dihydroneopterin 3'-triphosphate <=> 6-Pyruvoyltetrahydropterin. 7,8-Dihydroneopterin 3'-triphosphate <=> 6-Pyruvoyltetrahydropterin + Triphosphate (R04286, EC 4.2.3.12). Catalysed by 6-pyruvoyltetrahydropterin/6-carboxytetrahydropterin synthase: SaurJH1_0751.
Ammonia <=> L-Glutamine. ATP + L-Glutamate + Ammonia <=> ADP + Orthophosphate + L-Glutamine (R00253, EC 6.3.1.2). Catalysed by glutamine synthetase: SaurJH1_1394.
L-Arginine <=> L-Ornithine + Urea. L-Arginine + H2O <=> L-Ornithine + Urea (R00551, EC 3.5.3.1). Catalysed by arginase: SaurJH1_2234.
O-Phospho-L-homoserine <=> L-Threonine. O-Phospho-L-homoserine + H2O <=> L-Threonine + Orthophosphate (R01466, EC 4.2.3.1). Catalysed by threonine synthase: SaurJH1_1417.
Ascorbate <=> L-Ascorbate 6-phosphate. Protein N(pi)-phospho-L-histidine + Ascorbate <=> Protein histidine + L-Ascorbate 6-phosphate (R07671, EC 2.7.1.194). Catalysed by ascorbate PTS system EIIA or EIIAB component: SaurJH1_0390; ascorbate PTS system EIIB component: SaurJH1_0389; ascorbate PTS system EIIC component: SaurJH1_0388.
L-Serine <=> Pyruvate. L-Serine <=> Pyruvate + Ammonia (R00220, EC 4.3.1.17, 4.3.1.19). Catalysed by L-serine dehydratase: SaurJH1_2606, SaurJH1_2607; threonine dehydratase: SaurJH1_1527, SaurJH1_2135.
3-Aminopropanal <=> beta-Alanine. 3-Aminopropanal + NAD+ + H2O <=> beta-Alanine + NADH + H+ (R00904, EC 1.2.1.3). Catalysed by aldehyde dehydrogenase (NAD+): SaurJH1_0158, SaurJH1_2196.
8-Amino-7-(carboxyamino)nonanoate <=> Dethiobiotin. 8-Amino-7-(carboxyamino)nonanoate + ATP <=> Dethiobiotin + ADP + Orthophosphate (R12934, EC 6.3.3.3). Catalysed by dethiobiotin synthetase: SaurJH1_2501.
Decaprenol phosphate + UDP-N-acetyl-D-glucosamine <=> GlcNAc-pyrophosphoryldecaprenol. UDP-N-acetyl-D-glucosamine + Decaprenol phosphate <=> UMP + GlcNAc-pyrophosphoryldecaprenol (R12075, EC 2.7.8.35). Catalysed by UDP-GlcNAc:undecaprenyl-phosphate/decaprenyl-phosphate GlcNAc-1-phosphate transferase: SaurJH1_0788.
1D-myo-Inositol 3-phosphate <=> myo-Inositol. 1D-myo-Inositol 3-phosphate + H2O <=> myo-Inositol + Orthophosphate (R01187, EC 3.1.3.25). Catalysed by myo-inositol-1(or 4)-monophosphatase: SaurJH1_1189, SaurJH1_2378.
N4-Acetylaminobutanal <=> 4-Acetamidobutanoate. N4-Acetylaminobutanal + NAD+ + H2O <=> 4-Acetamidobutanoate + NADH + H+ (R05050, EC 1.2.1.3). Catalysed by aldehyde dehydrogenase (NAD+): SaurJH1_0158, SaurJH1_2196.
Sulfite <=> Hydrogen sulfide. Hydrogen sulfide + 3 NADP+ + 3 H2O <=> Sulfite + 3 NADPH + 3 H+ (R00858, EC 1.8.1.2). Catalysed by sulfite reductase (NADPH) flavoprotein alpha-component: SaurJH1_2698.
1-Acyl-sn-glycerol 3-phosphate <=> Phosphatidate. Phosphatidate + CoA <=> 1-Acyl-sn-glycerol 3-phosphate + Acyl-CoA (R02241, EC 2.3.1.51). Catalysed by 1-acyl-sn-glycerol-3-phosphate acyltransferase: SaurJH1_1817.
[Lipoyl-carrier protein E2]-N6-octanoyl-L-lysine <=> Enzyme N6-(dihydrolipoyl)lysine. [Lipoyl-carrier protein E2]-N6-octanoyl-L-lysine + [Fe-S] cluster scaffold protein carrying a [4Fe-4S]2+ cluster + 2 S-Adenosyl-L-methionine + 2 Reduced [2Fe-2S] ferredoxin + 8 H+ <=> Enzyme N6-(dihydrolipoyl)lysine + [Fe-S] cluster scaffold protein + 2 Hydrogen sulfide + 4 Fe2+ + 2 L-Methionine + 2 5'-Deoxyadenosine + 2 Oxidized [2Fe-2S] ferredoxin (R12423, EC 2.8.1.8). Catalysed by lipoyl synthase: SaurJH1_0942.
2,5-Dioxopentanoate <=> 2-Oxoglutarate. 2,5-Dioxopentanoate + NADP+ + H2O <=> 2-Oxoglutarate + NADPH + H+ (R00264, EC 1.2.1.3). Catalysed by aldehyde dehydrogenase (NAD+): SaurJH1_0158, SaurJH1_2196.
3-Phospho-D-glycerate <=> 3-Phosphonooxypyruvate. 3-Phospho-D-glycerate + NAD+ <=> 3-Phosphonooxypyruvate + NADH + H+ (R01513, EC 1.1.1.95). Catalysed by D-3-phosphoglycerate dehydrogenase / 2-oxoglutarate reductase: SaurJH1_1814.
4-Aminobutanoate <=> Succinate semialdehyde. 4-Aminobutanoate + 2-Oxoglutarate <=> Succinate semialdehyde + L-Glutamate (R01648, EC 2.6.1.19). Catalysed by 4-aminobutyrate aminotransferase: SaurJH1_2680.
Phosphatidate <=> CDP-diacylglycerol. CTP + Phosphatidate <=> Diphosphate + CDP-diacylglycerol (R01799, EC 2.7.7.41). Catalysed by phosphatidate cytidylyltransferase: SaurJH1_1347.
L-Arogenate <=> L-Phenylalanine. L-Arogenate <=> L-Phenylalanine + H2O + CO2 (R00691, EC 4.2.1.51). Catalysed by prephenate dehydratase: SaurJH1_2005.
L-Glutamate 5-semialdehyde <=> L-Glutamate. L-Glutamate 5-semialdehyde + NADP+ + H2O <=> L-Glutamate + NADPH + H+ (R13148, EC 1.2.1.88). Catalysed by 1-pyrroline-5-carboxylate dehydrogenase: SaurJH1_2630.
Nitrate <=> Nitrite. Nitrate + Hydroquinone <=> Nitrite + Quinone + H2O (R09497, EC 1.7.5.1). Catalysed by nitrate reductase / nitrite oxidoreductase, beta subunit: SaurJH1_2468; nitrate reductase gamma subunit: SaurJH1_2466.
D-Glucose 1-phosphate <=> D-Glucose 6-phosphate (R08639, EC 5.4.2.2). Catalysed by phosphoglucomutase: SaurJH1_2569.
Hexadecanoic acid <=> Palmitoyl-CoA. ATP + Hexadecanoic acid + CoA <=> AMP + Palmitoyl-CoA + Diphosphate (R01280, EC 6.2.1.3). Catalysed by long-chain-fatty-acid---CoA ligase: SaurJH1_0224.
D-Ribose 5-phosphate <=> 5-Phospho-alpha-D-ribose 1-diphosphate. ATP + D-Ribose 5-phosphate <=> AMP + 5-Phospho-alpha-D-ribose 1-diphosphate (R01049, EC 2.7.6.1). Catalysed by ribose-phosphate pyrophosphokinase: SaurJH1_0535.
D-Ribose 5-phosphate + D-Glyceraldehyde 3-phosphate + L-Glutamine <=> Pyridoxal phosphate. D-Ribose 5-phosphate + D-Glyceraldehyde 3-phosphate + L-Glutamine <=> Pyridoxal phosphate + L-Glutamate + 3 H2O + Orthophosphate (R10089, EC 4.3.3.6). Catalysed by pyridoxal 5'-phosphate synthase pdxS subunit: SaurJH1_0555; pyridoxal 5'-phosphate synthase pdxT subunit: SaurJH1_0556.
2-Oxoadipate <=> Glutaryl-CoA. 2-Oxoadipate + CoA + NAD+ <=> Glutaryl-CoA + CO2 + NADH + H+ (R01933, EC 1.2.1.-). Catalysed by dihydrolipoyl dehydrogenase: SaurJH1_1178, SaurJH1_1610; 2-oxoglutarate dehydrogenase E2 component (dihydrolipoamide succinyltransferase): SaurJH1_1502.
Malonyl-[acyl-carrier protein] + Hexadecanoyl-[acp] <=> 3-Oxostearoyl-[acp]. Hexadecanoyl-[acp] + Malonyl-[acyl-carrier protein] <=> 3-Oxostearoyl-[acp] + Acyl-carrier protein + CO2 (R07762, EC 2.3.1.179). Catalysed by 3-oxoacyl-[acyl-carrier-protein] synthase II: SaurJH1_1002.
3-Oxostearoyl-[acp] <=> (3R)-3-Hydroxyoctadecanoyl-[acyl-carrier protein]. 3-Oxostearoyl-[acp] + NADPH + H+ <=> (3R)-3-Hydroxyoctadecanoyl-[acyl-carrier protein] + NADP+ (R07763, EC 1.1.1.100). Catalysed by 3-oxoacyl-[acyl-carrier protein] reductase: SaurJH1_1315, SaurJH1_1366.
(3R)-3-Hydroxyoctadecanoyl-[acyl-carrier protein] <=> (2E)-Octadecenoyl-[acp]. (3R)-3-Hydroxyoctadecanoyl-[acyl-carrier protein] <=> (2E)-Octadecenoyl-[acp] + H2O (R07764, EC 2.3.1.-, 4.2.1.-). Catalysed by 3-hydroxyacyl-[acyl-carrier-protein] dehydratase: SaurJH1_2173.
(2E)-Octadecenoyl-[acp] <=> Octadecanoyl-[acyl-carrier protein]. (2E)-Octadecenoyl-[acp] + NADH + H+ <=> Octadecanoyl-[acyl-carrier protein] + NAD+ (R07765, EC 1.3.1.9). Catalysed by enoyl-[acyl-carrier protein] reductase I: SaurJH1_1028.
Octanoic acid <=> [Lipoyl-carrier protein E2]-N6-octanoyl-L-lysine. ATP + Octanoic acid + Lipoyl-carrier protein E2 <=> [Lipoyl-carrier protein E2]-N6-octanoyl-L-lysine + AMP + Diphosphate (R12429, EC 6.3.1.20). Catalysed by lipoate---protein ligase: SaurJH1_0386, SaurJH1_1108.
Retinol <=> Retinal. Retinol + NAD+ <=> Retinal + NADH + H+ (R02124, EC 1.1.1.1). Catalysed by alcohol dehydrogenase, propanol-preferring: SaurJH1_0643.
CoA <=> Acyl-carrier protein. CoA + Apo-[acyl-carrier protein] <=> Adenosine 3',5'-bisphosphate + Acyl-carrier protein (R01625, EC 2.7.8.7). Catalysed by holo-[acyl-carrier protein] synthase: SaurJH1_2146.
3-Oxopropanoate <=> beta-Alanine. beta-Alanine + 2-Oxoglutarate <=> 3-Oxopropanoate + L-Glutamate (R00908, EC 2.6.1.19). Catalysed by 4-aminobutyrate aminotransferase: SaurJH1_2680.
Propanoyl-CoA <=> Propanoyl phosphate. Propanoyl-CoA + Orthophosphate <=> Propanoyl phosphate + CoA (R00921, EC 2.3.1.8). Catalysed by phosphate acetyltransferase: SaurJH1_0626.
Propanoyl-CoA <=> 2-Methylacetoacetyl-CoA. Propanoyl-CoA + Acetyl-CoA <=> CoA + 2-Methylacetoacetyl-CoA (R00927, EC 2.3.1.16). Catalysed by acetyl-CoA acyltransferase: SaurJH1_0221.
Propanoyl-CoA <=> Enzyme N6-(S-propyldihydrolipoyl)lysine. Propanoyl-CoA + Enzyme N6-(dihydrolipoyl)lysine <=> CoA + Enzyme N6-(S-propyldihydrolipoyl)lysine (R10998, EC 2.3.1.168). Catalysed by 2-oxoisovalerate dehydrogenase E2 component (dihydrolipoyl transacylase): SaurJH1_1607.
L-Glutamate <=> L-Glutamine. L-Glutamine + H2O <=> L-Glutamate + Ammonia (R00256, EC 3.5.1.2, 6.3.5.5). Catalysed by carbamoyl-phosphate synthase large subunit: SaurJH1_1287; carbamoyl-phosphate synthase small subunit: SaurJH1_1286; phosphoribosylformylglycinamidine synthase subunit PurQ / glutaminase: SaurJH1_1150.
2-Oxoglutaramate <=> 2-Oxoglutarate. 2-Oxoglutaramate + H2O <=> 2-Oxoglutarate + Ammonia (R00269, EC 3.5.1.3). Catalysed by omega-amidase: SaurJH1_2108.
L-Glutamate <=> D-Glutamate (R00260, EC 5.1.1.3). Catalysed by glutamate racemase: SaurJH1_1231.
2-Oxoglutarate <=> L-Glutamate. 2 L-Glutamate + NADP+ <=> L-Glutamine + 2-Oxoglutarate + NADPH + H+ (R00114, EC 1.4.1.13). Catalysed by glutamate synthase (NADPH) large chain: SaurJH1_0506; glutamate synthase (NADPH) small chain: SaurJH1_0507.
L-Glutamate <=> (S)-1-Pyrroline-5-carboxylate. (S)-1-Pyrroline-5-carboxylate + NAD+ + 2 H2O <=> L-Glutamate + NADH + H+ (R00707, EC 1.2.1.88). Catalysed by 1-pyrroline-5-carboxylate dehydrogenase: SaurJH1_2630.
2-Oxoglutarate <=> L-Glutamate. L-Glutamate + NAD+ + H2O <=> 2-Oxoglutarate + Ammonia + NADH + H+ (R00243, EC 1.4.1.2). Catalysed by glutamate dehydrogenase: SaurJH1_0977.
L-erythro-4-Hydroxyglutamate <=> L-1-Pyrroline-3-hydroxy-5-carboxylate. L-1-Pyrroline-3-hydroxy-5-carboxylate + NAD+ + 2 H2O <=> L-erythro-4-Hydroxyglutamate + NADH + H+ (R04444, EC 1.2.1.88). Catalysed by 1-pyrroline-5-carboxylate dehydrogenase: SaurJH1_2630.
L-erythro-4-Hydroxyglutamate <=> L-1-Pyrroline-3-hydroxy-5-carboxylate. L-1-Pyrroline-3-hydroxy-5-carboxylate + NADP+ + 2 H2O <=> L-erythro-4-Hydroxyglutamate + NADPH + H+ (R04445, EC 1.2.1.88). Catalysed by 1-pyrroline-5-carboxylate dehydrogenase: SaurJH1_2630.
L-erythro-4-Hydroxyglutamate <=> L-4-Hydroxyglutamate semialdehyde. L-erythro-4-Hydroxyglutamate + NADH + H+ <=> L-4-Hydroxyglutamate semialdehyde + NAD+ + H2O (R05051, EC 1.2.1.88). Catalysed by 1-pyrroline-5-carboxylate dehydrogenase: SaurJH1_2630.
(4R)-4-Hydroxy-2-oxoglutarate <=> L-erythro-4-Hydroxyglutamate. D-Aspartate + (4R)-4-Hydroxy-2-oxoglutarate <=> Oxaloacetate + L-erythro-4-Hydroxyglutamate (R05053, EC 2.6.1.21). Catalysed by D-alanine transaminase: SaurJH1_1840.
Pyridoxine <=> Pyridoxine phosphate. ATP + Pyridoxine <=> ADP + Pyridoxine phosphate (R01909, EC 2.7.1.35). Catalysed by pyridoxine kinase: SaurJH1_0617.
Glycine <=> L-2-Amino-3-oxobutanoic acid. Acetyl-CoA + Glycine <=> CoA + L-2-Amino-3-oxobutanoic acid (R00371, EC 2.3.1.29). Catalysed by glycine C-acetyltransferase: SaurJH1_0587.
Glycine <=> L-Threonine. L-Threonine <=> Glycine + Acetaldehyde (R00751, EC 4.1.2.48). Catalysed by threonine aldolase: SaurJH1_1404.
Ammonia <=> Carbamoyl phosphate. ATP + Ammonia + HCO3- <=> ADP + Carbamoyl phosphate + H2O (R00150, EC 2.7.2.2). Catalysed by carbamate kinase: SaurJH1_1253, SaurJH1_2712.
Acetate <=> Acetyl adenylate. ATP + Acetate <=> Diphosphate + Acetyl adenylate (R00316, EC 6.2.1.1). Catalysed by acetyl-CoA synthetase: SaurJH1_1823, SaurJH1_2685.
Acetyl adenylate <=> Acetyl-CoA. Acetyl adenylate + CoA <=> AMP + Acetyl-CoA (R00236, EC 6.2.1.1). Catalysed by acetyl-CoA synthetase: SaurJH1_1823, SaurJH1_2685.
Acetaldehyde <=> Acetate. Acetaldehyde + NAD+ + H2O <=> Acetate + NADH + H+ (R00710, EC 1.2.1.3). Catalysed by aldehyde dehydrogenase (NAD+): SaurJH1_0158, SaurJH1_2196.
(S)-Lactate <=> Lactoyl-CoA. Lactoyl-CoA + Propanoate <=> (S)-Lactate + Propanoyl-CoA (R01449, EC 2.8.3.1). Catalysed by propionate CoA-transferase: SaurJH1_0225.
(R)-Lactate <=> Methylglyoxal. (R)-Lactate <=> Methylglyoxal + H2O (R09796, EC 4.2.1.130). Catalysed by D-lactate dehydratase / protein deglycase: SaurJH1_0588.
Pyruvate <=> Acetyl phosphate. Pyruvate + Orthophosphate + Oxygen <=> Acetyl phosphate + Hydrogen peroxide + CO2 (R00207, EC 1.2.3.3). Catalysed by pyruvate oxidase: SaurJH1_2615.
Acetyl phosphate <=> Acetate. Acetyl phosphate + H2O <=> Acetate + Orthophosphate (R00317, EC 3.6.1.7). Catalysed by acylphosphatase: SaurJH1_1494.
Pyruvate <=> Acetyl-CoA. Acetyl-CoA + Formate <=> CoA + Pyruvate (R00212, EC 2.3.1.54). Catalysed by formate C-acetyltransferase: SaurJH1_0216.
Pyruvate <=> (S)-Lactate. (S)-Lactate + NAD+ <=> Pyruvate + NADH + H+ (R00703, EC 1.1.1.27). Catalysed by L-lactate dehydrogenase: SaurJH1_0231, SaurJH1_2678.
Pyruvate <=> (R)-Lactate. (R)-Lactate + NAD+ <=> Pyruvate + NADH + H+ (R00704, EC 1.1.1.28). Catalysed by D-lactate dehydrogenase: SaurJH1_2599, SaurJH1_2635.
Pyruvate <=> L-Cysteine. L-Cysteine + H2O <=> Hydrogen sulfide + Pyruvate + Ammonia (R00782, EC 4.4.1.1, 4.4.1.13). Catalysed by cysteine-S-conjugate beta-lyase: SaurJH1_0416; cystathionine gamma-lyase / homocysteine desulfhydrase: SaurJH1_0495.
L-Cystine <=> Thiocysteine. L-Cystine + H2O <=> Pyruvate + Ammonia + Thiocysteine (R02408, EC 4.4.1.1, 4.4.1.13). Catalysed by cysteine-S-conjugate beta-lyase: SaurJH1_0416; cystathionine gamma-lyase / homocysteine desulfhydrase: SaurJH1_0495.
Pyruvate <=> D-Alanine. D-Alanine + 2-Oxoglutarate <=> Pyruvate + D-Glutamate (R01148, EC 2.6.1.21). Catalysed by D-alanine transaminase: SaurJH1_1840.
D-Alanine <=> D-Alanyl-D-alanine. ATP + 2 D-Alanine <=> ADP + Orthophosphate + D-Alanyl-D-alanine (R01150, EC 6.3.2.4). Catalysed by D-alanine-D-alanine ligase: SaurJH1_2158.
D-Alanine <=> O-D-Alanyl-poly(ribitol phosphate). ATP + D-Alanine + Poly(ribitol phosphate) <=> AMP + Diphosphate + O-D-Alanyl-poly(ribitol phosphate) (R02718, EC 6.1.1.13). Catalysed by D-alanine--poly(phosphoribitol) ligase subunit 1: SaurJH1_0951; D-alanine--poly(phosphoribitol) ligase subunit 2: SaurJH1_0953.
Pyruvate <=> D-Alanine. D-Amino acid + Pyruvate <=> 2-Oxo acid + D-Alanine (R01344, EC 2.6.1.21). Catalysed by D-alanine transaminase: SaurJH1_1840.
L-Cysteine + [Enzyme]-cysteine <=> [Enzyme]-S-sulfanylcysteine. [Enzyme]-cysteine + L-Cysteine <=> [Enzyme]-S-sulfanylcysteine + L-Alanine (R07460, EC 2.8.1.7). Catalysed by cysteine desulfurase: SaurJH1_1713, SaurJH1_1807.
Phosphoenolpyruvate <=> Pyruvate. Nucleoside triphosphate + Pyruvate <=> NDP + Phosphoenolpyruvate (R02320, EC 2.7.1.40). Catalysed by pyruvate kinase: SaurJH1_1788.
Glyoxylate <=> Glycolate. Glycolate + NAD+ <=> Glyoxylate + NADH + H+ (R00717, EC 1.1.1.26). Catalysed by glyoxylate reductase: SaurJH1_0948.
2-Oxoglutarate <=> Succinyl-CoA. 2-Oxoglutarate + CoA + NAD+ <=> Succinyl-CoA + CO2 + NADH + H+ (R08549, EC 1.2.1.105). Catalysed by 2-oxoglutarate dehydrogenase E1 component: SaurJH1_1503; dihydrolipoyl dehydrogenase: SaurJH1_1178, SaurJH1_1610; 2-oxoglutarate dehydrogenase E2 component (dihydrolipoamide succinyltransferase): SaurJH1_1502.
D-Glutamate <=> D-Glutamine. D-Glutamine + H2O <=> D-Glutamate + Ammonia (R01579, EC 3.5.1.2). Catalysed by phosphoribosylformylglycinamidine synthase subunit PurQ / glutaminase: SaurJH1_1150.
2-Hydroxy-6-oxoocta-2,4,7-trienoate <=> 3-Vinylcatechol. 3-Vinylcatechol + Oxygen <=> 2-Hydroxy-6-oxoocta-2,4,7-trienoate (R05404, EC 1.13.11.2). Catalysed by catechol 2,3-dioxygenase: SaurJH1_1278, SaurJH1_2597.
(S)-Methylmalonate semialdehyde <=> Methylmalonate. (S)-Methylmalonate semialdehyde + NAD+ + H2O <=> Methylmalonate + NADH + H+ (R03869, EC 1.2.1.3). Catalysed by aldehyde dehydrogenase (NAD+): SaurJH1_0158, SaurJH1_2196.
2-Methylpropanoyl-CoA <=> [Dihydrolipoyllysine-residue (2-methylpropanoyl)transferase] S-(2-methylpropanoyl)dihydrolipoyllysine. 2-Methylpropanoyl-CoA + Enzyme N6-(dihydrolipoyl)lysine <=> CoA + [Dihydrolipoyllysine-residue (2-methylpropanoyl)transferase] S-(2-methylpropanoyl)dihydrolipoyllysine (R02662, EC 2.3.1.168). Catalysed by 2-oxoisovalerate dehydrogenase E2 component (dihydrolipoyl transacylase): SaurJH1_1607.
D-Phenylalanine <=> Phenylpyruvate. D-Phenylalanine + 2-Oxoglutarate <=> Phenylpyruvate + D-Glutamate (R01582, EC 2.6.1.21). Catalysed by D-alanine transaminase: SaurJH1_1840.
Itaconate <=> Itaconyl-CoA. ATP + Itaconate + CoA <=> ADP + Orthophosphate + Itaconyl-CoA (R02404, EC 6.2.1.5). Catalysed by succinyl-CoA synthetase alpha subunit: SaurJH1_1330; succinyl-CoA synthetase beta subunit: SaurJH1_1329.
